One subsystem of Path2Models BMID000000140299, a genome-scale metabolic model of Legionella pneumophila (strain Corby): 10 reactions and 9 genes.
The model assigns no subsystems; reactions are grouped by the KEGG pathway of their KEGG reaction, so a group may be only a fragment of its pathway. Arrows are two-way because the pipeline did not curate directions.

1. Acetyl-CoA:acetyl-CoA C-acetyltransferase, EC 2.3.1.16, 2.3.1.9
   CoA + acetoacetyl-CoA(4-) <=> 2 acetyl-CoA(4-)  (intracellular)
   Genes: LPC_1024 or LPC_1269

2. ATP:(R)-mevalonate 5-phosphotransferase, EC 2.7.1.36
   H(+) + (R)-5-phosphonatomevalonate(3-) + ADP <=> ATP + (R)-mevalonate  (intracellular)
   Genes: LPC_1525

3. (R)-Mevalonate:NAD+ oxidoreductase (CoA-acetylating), EC 1.1.1.88
   2 H(+) + 2 NADH(2-) + (3S)-3-hydroxy-3-methylglutaryl-CoA(5-) <=> CoA + (R)-mevalonate + 2 NAD(+)  (intracellular)
   Genes: LPC_1538

4. (R)-Mevalonate:NADP+ oxidoreductase (CoA acylating), EC 1.1.1.34
   2 H(+) + (3S)-3-hydroxy-3-methylglutaryl-CoA(5-) + 2 NADPH <=> CoA + (R)-mevalonate + 2 NADP(+)  (intracellular)
   Genes: LPC_1538

5. Isopentenyl-diphosphate delta3-delta2-isomerase, EC 5.3.3.2
   Dimethylallyl diphosphate <=> Isopentenyl diphosphate  (intracellular)
   Genes: LPC_1537

6. ATP:(R)-5-diphosphomevalonate carboxy-lyase (adding ATP; isopentenyl-diphosphate-forming), EC 4.1.1.33
   H(+) + CO(2) + ADP + Isopentenyl diphosphate + phosphate <=> ATP + (R)-Mevalonate-5-diphosphate  (intracellular)
   Genes: LPC_1526

7. GPPSYN-RXN, EC 2.5.1.1, 2.5.1.10, 2.5.1.29
   Dimethylallyl diphosphate + Isopentenyl diphosphate <=> Geranyl diphosphate + diphosphate(3-)  (intracellular)
   Genes: LPC_1797

8. Geranyl-diphosphate:isopentenyl-diphosphate geranyltrans-transferase, EC 2.5.1.1, 2.5.1.10, 2.5.1.29
   Geranyl diphosphate + Isopentenyl diphosphate <=> diphosphate(3-) + Farnesyl diphosphate  (intracellular)
   Genes: LPC_1797

9. (2E,6E)-farnesyl-diphosphate:isopentenyl-diphosphate cistransferase (adding 8 isopentenyl units), EC 2.5.1.31
   Farnesyl diphosphate + 8 Isopentenyl diphosphate <=> 8 diphosphate(3-) + Undecaprenyl diphosphate  (intracellular)
   Genes: LPC_2842

10. (2E,6E)-farnesyl-diphosphate:isopentenyl-diphosphate farnesyltranstransferase (adding 5 isopentenyl units), EC 2.5.1.90
   Farnesyl diphosphate + 5 Isopentenyl diphosphate <=> 5 diphosphate(3-) + all-trans-Octaprenyl diphosphate  (intracellular)
   Genes: LPC_0483

Subsystem: Terpenoid backbone biosynthesis